Transport in an organism or community that the file does not name (part 2 of 2)
Subsystem of P1_B3 (Mvgnu/glyclact), a genome-scale metabolic model of an organism or community that the file does not name. It holds 193 reactions and 220 genes.
The model file names no subsystems; reactions are grouped by the subsystem or pathway that their identifiers have in BiGG, VMH, KEGG or MetaCyc, so a group may be only a fragment of its pathway.

95. L leucine reversible transport via proton symport
   H+ [extracellular space] + L-Leucine [extracellular space] => H+ [cytosol] + L-Leucine [cytosol]
   Genes: BBFJKGGH_01990 or BBFJKGGH_04166

96. Lipoate transport via proton symport
   H+ [extracellular space] + Lipoate [extracellular space] => H+ [cytosol] + Lipoate [cytosol]
   Genes: BBFJKGGH_04958

97. Tripeptide transport
   ATP [cytosol] + H2O [cytosol] + Lysine-glutamine-glycine tripeptide [extracellular space] => ADP [cytosol] + H+ [cytosol] + Lysine-glutamine-glycine tripeptide [cytosol] + Phosphate [cytosol]
   Genes: BBFJKGGH_01374

98. L lysine transport out via proton antiport reversible
   H+ [extracellular space] + L-Lysine [cytosol] => H+ [cytosol] + L-Lysine [extracellular space]
   Genes: BBFJKGGH_01516 or BBFJKGGH_02551

99. MALTHPabc
   ATP [cytosol] + H2O [cytosol] + Maltoheptaose [extracellular space] => ADP [cytosol] + H+ [cytosol] + Maltoheptaose [cytosol] + Phosphate [cytosol]
   Genes: BBFJKGGH_05312

100. Maltohexaose transport via ABC system
   ATP [cytosol] + H2O [cytosol] + Maltohexaose [extracellular space] => ADP [cytosol] + H+ [cytosol] + Maltohexaose [cytosol] + Phosphate [cytosol]
   Genes: BBFJKGGH_04910

101. Maltotriose transport via ABC system, EC 3.6.3
   ATP [cytosol] + H2O [cytosol] + Maltotriose [extracellular space] => ADP [cytosol] + H+ [cytosol] + Maltotriose [cytosol] + Phosphate [cytosol]
   Genes: BBFJKGGH_04910

102. Maltose transport via ABC system, EC 3.6.3.19
   ATP [cytosol] + H2O [cytosol] + Maltose [extracellular space] => ADP [cytosol] + H+ [cytosol] + Maltose [cytosol] + Phosphate [cytosol]
   Genes: BBFJKGGH_04910 or BBFJKGGH_05312 or (BBFJKGGH_02137 and BBFJKGGH_02138 and BBFJKGGH_02139) or (BBFJKGGH_03270 and BBFJKGGH_03271 and BBFJKGGH_03272)

103. Maltose transport via PEP:Pyr PTS
   Maltose [extracellular space] + Phosphoenolpyruvate [cytosol] => Maltose 6'-phosphate [cytosol] + Pyruvate [cytosol]
   Genes: (BBFJKGGH_00667 and BBFJKGGH_00668) or (BBFJKGGH_04340 and BBFJKGGH_04501)

104. L malate reversible transport via proton symport
   H+ [extracellular space] + L-Malate [extracellular space] => H+ [cytosol] + L-Malate [cytosol]
   Genes: BBFJKGGH_00210 or BBFJKGGH_04315

105. Namalate symporter
   L-Malate [extracellular space] + Sodium [extracellular space] => L-Malate [cytosol] + Sodium [cytosol]
   Genes: BBFJKGGH_01377

106. D-mannose transport via PEP:Pyr PTS
   D-Mannose [extracellular space] + Phosphoenolpyruvate [cytosol] => D-Mannose 6-phosphate [cytosol] + Pyruvate [cytosol]
   Genes: BBFJKGGH_04501 or (BBFJKGGH_00667 and BBFJKGGH_00668)

107. L-Methionine S-oxide transport via ABC system
   ATP [cytosol] + H2O [cytosol] + L-Methionine Sulfoxide [extracellular space] => ADP [cytosol] + H+ [cytosol] + L-Methionine Sulfoxide [cytosol] + Phosphate [cytosol]
   Genes: BBFJKGGH_04567

108. L-Methionine R-oxide transport via ABC system
   ATP [cytosol] + H2O [cytosol] + L-methionine-R-sulfoxide [extracellular space] => ADP [cytosol] + H+ [cytosol] + L-methionine-R-sulfoxide [cytosol] + Phosphate [cytosol]
   Genes: BBFJKGGH_04567

109. L methionine R oxide transport via ABC system
   ATP [cytosol] + H2O [cytosol] + L methionine R oxide [extracellular space] => ADP [cytosol] + H+ [cytosol] + L methionine R oxide [cytosol] + Phosphate [cytosol]
   Genes: (BBFJKGGH_04565 and BBFJKGGH_04566 and BBFJKGGH_04567) or (BBFJKGGH_01383 and BBFJKGGH_01384 and BBFJKGGH_01385 and BBFJKGGH_01386 and BBFJKGGH_02159)

110. L methionine S oxide transport via ABC system
   ATP [cytosol] + H2O [cytosol] + L Methionine S oxide [extracellular space] => ADP [cytosol] + H+ [cytosol] + L Methionine S oxide [cytosol] + Phosphate [cytosol]
   Genes: (BBFJKGGH_04565 and BBFJKGGH_04566 and BBFJKGGH_04567) or (BBFJKGGH_01383 and BBFJKGGH_01384 and BBFJKGGH_01385 and BBFJKGGH_01386 and BBFJKGGH_02159)

111. L-methionine transport via ABC system
   ATP [cytosol] + H2O [cytosol] + L-Methionine [extracellular space] => ADP [cytosol] + H+ [cytosol] + L-Methionine [cytosol] + Phosphate [cytosol]
   Genes: BBFJKGGH_04469 or BBFJKGGH_04891 or (BBFJKGGH_04469 and BBFJKGGH_04567) or (BBFJKGGH_04565 and BBFJKGGH_04566 and BBFJKGGH_04567) or (BBFJKGGH_01383 and BBFJKGGH_01384 and BBFJKGGH_01385 and BBFJKGGH_01386 and BBFJKGGH_02159)

112. Magnesium transport in/out via permease (no H+)
   Magnesium [cytosol] <=> Magnesium [extracellular space]
   Genes: BBFJKGGH_00107 or BBFJKGGH_00528 or BBFJKGGH_02294 or BBFJKGGH_02876 or BBFJKGGH_03300 or BBFJKGGH_05332

113. Mannitol transport via PEP:Pyr PTS
   D-Mannitol [extracellular space] + Phosphoenolpyruvate [cytosol] => D-Mannitol 1-phosphate [cytosol] + Pyruvate [cytosol]
   Genes: BBFJKGGH_04501 or (BBFJKGGH_00667 and BBFJKGGH_00668) or (BBFJKGGH_04501 and BBFJKGGH_05193)

114. Manganese transport via ABC system, EC 3.6.3.35
   ATP [cytosol] + H2O [cytosol] + Manganese [extracellular space] => ADP [cytosol] + H+ [cytosol] + Manganese [cytosol] + Phosphate [cytosol]
   Genes: BBFJKGGH_01499 or BBFJKGGH_04478

115. Manganese transport in via proton symport
   H+ [extracellular space] + Manganese [extracellular space] => H+ [cytosol] + Manganese [cytosol]
   Genes: BBFJKGGH_01885

116. Molybdate transport via ABC system, EC 3.6.3.29
   ATP [cytosol] + H2O [cytosol] + Molybdate [extracellular space] => ADP [cytosol] + H+ [cytosol] + Molybdate [cytosol] + Phosphate [cytosol]
   Genes: BBFJKGGH_04519 or (BBFJKGGH_04518 and BBFJKGGH_04519)

117. Methanesulfonate transport via ABC system
   ATP [cytosol] + H2O [cytosol] + Methanesulfonate [extracellular space] => ADP [cytosol] + H+ [cytosol] + Methanesulfonate [cytosol] + Phosphate [cytosol]
   Genes: BBFJKGGH_04072 and BBFJKGGH_04073 and BBFJKGGH_04074

118. Ammonia ireversible transport (periplasm)
   H+ [periplasm] + Ammonium [periplasm] => H+ [cytosol] + Ammonium [cytosol]
   Genes: BBFJKGGH_00028 or BBFJKGGH_01993

119. Nitrate transport in via proton symport
   H+ [extracellular space] + Nitrate [extracellular space] => H+ [cytosol] + Nitrate [cytosol]
   Genes: BBFJKGGH_00162 or BBFJKGGH_00970

120. Octadecenoate transport via proton symport
   H+ [periplasm] + Octadecenoate (n-C18:1) [periplasm] => H+ [cytosol] + Octadecenoate (n-C18:1) [cytosol]

121. Ornithine transport in via proton symport
   H+ [extracellular space] + L Ornithine [extracellular space] => H+ [cytosol] + L Ornithine [cytosol]
   Genes: BBFJKGGH_00086

122. L phenylalanine reversible transport via proton symport
   H+ [extracellular space] + L-Phenylalanine [extracellular space] => H+ [cytosol] + L-Phenylalanine [cytosol]
   Genes: BBFJKGGH_00930 or (BBFJKGGH_00930 and BBFJKGGH_04691)

123. Phosphate transport via ABC system, EC 3.6.3.27
   ATP [cytosol] + H2O [cytosol] + Phosphate [extracellular space] => ADP [cytosol] + H+ [cytosol] + 2 Phosphate [cytosol]
   Genes: BBFJKGGH_00192 or BBFJKGGH_03865 or (BBFJKGGH_03974 and BBFJKGGH_03975 and BBFJKGGH_03976) or (BBFJKGGH_00192 and BBFJKGGH_03974 and BBFJKGGH_03975 and BBFJKGGH_03976)

124. Diphosphate transport in via ABC system
   ATP [cytosol] + H2O [cytosol] + Diphosphate [extracellular space] => ADP [cytosol] + H+ [cytosol] + Phosphate [cytosol] + Diphosphate [cytosol]
   Genes: BBFJKGGH_03974 and BBFJKGGH_03975 and BBFJKGGH_03976

125. Tripeptide Opp3 transport
   ATP [cytosol] + H2O [cytosol] + Proline-histidine-glutamine tripeptide [extracellular space] => ADP [cytosol] + H+ [cytosol] + Phosphate [cytosol] + Proline-histidine-glutamine tripeptide [cytosol]
   Genes: BBFJKGGH_00082 and BBFJKGGH_00083

126. L-proline transport via ABC system
   ATP [cytosol] + H2O [cytosol] + L-Proline [extracellular space] => ADP [cytosol] + H+ [cytosol] + Phosphate [cytosol] + L-Proline [cytosol]
   Genes: BBFJKGGH_04891 or (BBFJKGGH_00239 and BBFJKGGH_00905) or (BBFJKGGH_03263 and BBFJKGGH_03264) or (BBFJKGGH_00905 and BBFJKGGH_00906 and BBFJKGGH_00907)

127. D O Phosphoserine transport inout via proton symport
   H+ [extracellular space] + D-O-Phosphoserine [extracellular space] <=> H+ [cytosol] + D-O-Phosphoserine [cytosol]

128. Putrescine transport via ABC system, EC 3.6.3.31
   ATP [cytosol] + H2O [cytosol] + Putrescine [extracellular space] => ADP [cytosol] + H+ [cytosol] + Phosphate [cytosol] + Putrescine [cytosol]
   Genes: BBFJKGGH_00545 or BBFJKGGH_02254 or (BBFJKGGH_05183 and BBFJKGGH_05186) or (BBFJKGGH_05183 and BBFJKGGH_05184 and BBFJKGGH_05185 and BBFJKGGH_05186)

129. Agmatine/putrescine antiporter (periplasm)
   Agmatine [periplasm] + Putrescine [cytosol] <=> Agmatine [cytosol] + Putrescine [periplasm]
   Genes: BBFJKGGH_05485

130. Riboflavin transport in via proton symport
   H+ [extracellular space] + Riboflavin C17H20N4O6 [extracellular space] => H+ [cytosol] + Riboflavin C17H20N4O6 [cytosol]
   Genes: BBFJKGGH_03716 and BBFJKGGH_04972 and BBFJKGGH_04973 and BBFJKGGH_04974

131. L-rhamnose transport (ATP-dependent)
   ATP [cytosol] + H2O [cytosol] + L-Rhamnose [extracellular space] => ADP [cytosol] + H+ [cytosol] + Phosphate [cytosol] + L-Rhamnose [cytosol]
   Genes: BBFJKGGH_00070 and BBFJKGGH_00071

132. Salicin transport via PEP:Pyr PTS
   Phosphoenolpyruvate [cytosol] + Salicin [extracellular space] => Pyruvate [cytosol] + Salicin 6-phosphate [cytosol]
   Genes: BBFJKGGH_04501 or (BBFJKGGH_00667 and BBFJKGGH_00668)

133. Tripeptide transport
   ATP [cytosol] + H2O [cytosol] + Serine-glutamine-glycine tripeptide [extracellular space] => ADP [cytosol] + H+ [cytosol] + Phosphate [cytosol] + Serine-glutamine-glycine tripeptide [cytosol]
   Genes: BBFJKGGH_01374 or (BBFJKGGH_00082 and BBFJKGGH_00083)

134. L serine reversible transport via proton symport
   H+ [extracellular space] + L-Serine [extracellular space] => H+ [cytosol] + L-Serine [cytosol]
   Genes: BBFJKGGH_00938 or BBFJKGGH_04791

135. Siderophore Mediated Iron Acquisition: Staphyloferrin A transport via ABC
   ATP [cytosol] + H2O [cytosol] + Iron bound extracellular staphyloferrin B [extracellular space] => ADP [cytosol] + Fe2+ [cytosol] + H+ [cytosol] + Phosphate [cytosol] + Staphyloferrin B [cytosol]
   Genes: BBFJKGGH_00892

136. STFRNBt
   Staphyloferrin B [cytosol] => Staphyloferrin B [extracellular space]
   Genes: BBFJKGGH_01957

137. Siderophore Mediated Iron Acquisition: Staphyloferrin B transport via ABC
   ATP [cytosol] + H2O [cytosol] + Iron bound extracellular staphyloferrin A [extracellular space] => ADP [cytosol] + Fe2+ [cytosol] + H+ [cytosol] + Phosphate [cytosol] + Staphyloferrin A [cytosol]
   Genes: BBFJKGGH_00892

138. Siderophore Mediated Iron Acquisition: Staphyloferrin A export
   ATP [cytosol] + H2O [cytosol] + Staphyloferrin A [cytosol] => ADP [cytosol] + H+ [cytosol] + Phosphate [cytosol] + Staphyloferrin A [extracellular space]
   Genes: BBFJKGGH_00892

139. STFRNAt
   Staphyloferrin A [cytosol] => Staphyloferrin A [extracellular space]
   Genes: BBFJKGGH_03197

140. Sulfate transport in via proton symport
   H+ [extracellular space] + Sulfate [extracellular space] => H+ [cytosol] + Sulfate [cytosol]
   Genes: BBFJKGGH_01002 or BBFJKGGH_01963 or BBFJKGGH_02847 or BBFJKGGH_04636

141. Spermidine transport via ABC system, EC 3.6.3.31
   ATP [cytosol] + H2O [cytosol] + Spermidine [extracellular space] => ADP [cytosol] + H+ [cytosol] + Phosphate [cytosol] + Spermidine [cytosol]
   Genes: BBFJKGGH_00545 or BBFJKGGH_02254 or (BBFJKGGH_05183 and BBFJKGGH_05186) or (BBFJKGGH_05183 and BBFJKGGH_05184 and BBFJKGGH_05185 and BBFJKGGH_05186)

142. Sucrose transport via PEP:Pyr PTS
   Phosphoenolpyruvate [cytosol] + Sucrose [extracellular space] => Pyruvate [cytosol] + Sucrose 6-phosphate [cytosol]
   Genes: BBFJKGGH_04501 or (BBFJKGGH_03072 and BBFJKGGH_04501) or (BBFJKGGH_00259 and BBFJKGGH_00667 and BBFJKGGH_00668) or (BBFJKGGH_00667 and BBFJKGGH_00668 and BBFJKGGH_03359)

143. Sulfoacetate transport via ABC system
   ATP [cytosol] + H2O [cytosol] + Sulfoacetate [extracellular space] => ADP [cytosol] + H+ [cytosol] + Phosphate [cytosol] + Sulfoacetate [cytosol]
   Genes: BBFJKGGH_04072 and BBFJKGGH_04073 and BBFJKGGH_04074

144. Sulfate transport via ABC system, EC 3.6.3.25
   ATP [cytosol] + H2O [cytosol] + Sulfate [extracellular space] => ADP [cytosol] + H+ [cytosol] + Phosphate [cytosol] + Sulfate [cytosol]
   Genes: BBFJKGGH_00545 or (BBFJKGGH_01440 and BBFJKGGH_01441 and BBFJKGGH_01442 and BBFJKGGH_01443)

145. Tartrate/succinate antiporter
   Succinate [cytosol] + L-tartrate [extracellular space] <=> Succinate [extracellular space] + L-tartrate [cytosol]

146. Taurine transport via ABC system, EC 3.6.3.36
   ATP [cytosol] + H2O [cytosol] + Taurine [extracellular space] => ADP [cytosol] + H+ [cytosol] + Phosphate [cytosol] + Taurine [cytosol]
   Genes: BBFJKGGH_04229 or BBFJKGGH_04230 or (BBFJKGGH_04072 and BBFJKGGH_04073 and BBFJKGGH_04074)

147. Thymidine transport in via proton symport
   H+ [extracellular space] + Thymidine [extracellular space] => H+ [cytosol] + Thymidine [cytosol]
   Genes: BBFJKGGH_00203 or BBFJKGGH_02167 or BBFJKGGH_02947

148. Thymine transport inout via proton symport
   H+ [extracellular space] + Thymine [extracellular space] => H+ [cytosol] + Thymine [cytosol]

149. Trehalose  transport via ABC system
   ATP [cytosol] + H2O [cytosol] + Trehalose [extracellular space] => ADP [cytosol] + H+ [cytosol] + Phosphate [cytosol] + Trehalose [cytosol]
   Genes: BBFJKGGH_05312

150. Trehalose transport via PEP:Pyr PTS, EC 2.7.1.69
   Phosphoenolpyruvate [cytosol] + Trehalose [extracellular space] => Pyruvate [cytosol] + Alpha,alpha'-Trehalose 6-phosphate [cytosol]
   Genes: BBFJKGGH_04501 or (BBFJKGGH_00329 and BBFJKGGH_00667 and BBFJKGGH_00668)

151. L tryptophan reversible transport via proton symport
   H+ [extracellular space] + L-Tryptophan [extracellular space] => H+ [cytosol] + L-Tryptophan [cytosol]
   Genes: BBFJKGGH_00930 or BBFJKGGH_04691 or BBFJKGGH_04934

152. Thiosulfate permease
   H+ [extracellular space] + Thiosulfate [extracellular space] => H+ [cytosol] + Thiosulfate [cytosol]
   Genes: BBFJKGGH_02191

153. Tetracyline/H+ Antiport
   H+ [extracellular space] + Tetracycline [cytosol] => H+ [cytosol] + Tetracycline [extracellular space]
   Genes: BBFJKGGH_00837

154. L tyrosine reversible transport via proton symport
   H+ [extracellular space] + L-Tyrosine [extracellular space] => H+ [cytosol] + L-Tyrosine [cytosol]
   Genes: BBFJKGGH_00930 or BBFJKGGH_04691

155. Urate permease
   H+ [extracellular space] + Urate [extracellular space] => H+ [cytosol] + Urate [cytosol]
   Genes: BBFJKGGH_00819 or BBFJKGGH_01878

156. Uracil transport in via proton symport
   H+ [extracellular space] + Uracil [extracellular space] => H+ [cytosol] + Uracil [cytosol]
   Genes: BBFJKGGH_00131 or BBFJKGGH_00839 or BBFJKGGH_02736 or BBFJKGGH_03606

157. L-valine transport via ABC system
   ATP [cytosol] + H2O [cytosol] + L-Valine [extracellular space] => ADP [cytosol] + H+ [cytosol] + Phosphate [cytosol] + L-Valine [cytosol]
   Genes: BBFJKGGH_02321 or BBFJKGGH_04891

158. L valine reversible transport via proton symport
   H+ [extracellular space] + L-Valine [extracellular space] => H+ [cytosol] + L-Valine [cytosol]
   Genes: BBFJKGGH_01990 or BBFJKGGH_04166

159. Xanthine transport in via proton symport
   H+ [extracellular space] + Xanthine [extracellular space] => H+ [cytosol] + Xanthine [cytosol]
   Genes: BBFJKGGH_00819 or BBFJKGGH_00839

160. D-xylose transport via ABC system
   ATP [cytosol] + H2O [cytosol] + D-Xylose [extracellular space] => ADP [cytosol] + H+ [cytosol] + Phosphate [cytosol] + D-Xylose [cytosol]
   Genes: BBFJKGGH_03477 or (BBFJKGGH_00070 and BBFJKGGH_00071)

161. D-xylose transport in via proton symport
   H+ [extracellular space] + D-Xylose [extracellular space] => H+ [cytosol] + D-Xylose [cytosol]
   Genes: BBFJKGGH_02919 or BBFJKGGH_03271 or BBFJKGGH_04322

162. Facilitated diffusion
   Folate [extracellular space] => Folate [cytosol]
   Genes: BBFJKGGH_04972 and BBFJKGGH_04973 and BBFJKGGH_04974

163. Acetoin transport via ABC system
   R Acetoin [extracellular space] + ATP [cytosol] + H2O [cytosol] => R Acetoin [cytosol] + ADP [cytosol] + H+ [cytosol] + Phosphate [cytosol]
   Genes: BBFJKGGH_00196 or (BBFJKGGH_00196 and BBFJKGGH_01608 and BBFJKGGH_04470)

164. Acetoin efflux  via ABC system
   R Acetoin [cytosol] + ATP [cytosol] + H2O [cytosol] => R Acetoin [extracellular space] + ADP [cytosol] + H+ [cytosol] + Phosphate [cytosol]
   Genes: BBFJKGGH_00196 and BBFJKGGH_01608 and BBFJKGGH_04470

165. Calcium efflux  via ABC system, EC 3.6.3.8
   ATP [cytosol] + Calcium [cytosol] + H2O [cytosol] => ADP [cytosol] + Calcium [extracellular space] + H+ [cytosol] + Phosphate [cytosol]
   Genes: BBFJKGGH_03595

166. Citrate transport in via Ca complex
   Calcium [extracellular space] + Citrate [extracellular space] + H+ [extracellular space] => Calcium [cytosol] + Citrate [cytosol] + H+ [cytosol]
   Genes: BBFJKGGH_00230

167. Calcium transport inout via proton antiporter
   Calcium [cytosol] + H+ [extracellular space] => Calcium [extracellular space] + H+ [cytosol]
   Genes: BBFJKGGH_04763

168. Cobalt (Co+2) transport via diffusion (extracellular to cytoplasm)
   Co2+ [cytosol] <=> Co2+ [extracellular space]
   Genes: BBFJKGGH_05332

169. Cobalt transport via ABC system
   ATP [cytosol] + Co2+ [extracellular space] + H2O [cytosol] => ADP [cytosol] + Co2+ [cytosol] + H+ [cytosol] + Phosphate [cytosol]
   Genes: BBFJKGGH_01543 or BBFJKGGH_02218 or (BBFJKGGH_04972 and BBFJKGGH_04973 and BBFJKGGH_04974)

170. Copper transport via ABC system, EC 3.6.3.4
   ATP [cytosol] + Copper [extracellular space] + H2O [cytosol] => ADP [cytosol] + Copper [cytosol] + H+ [cytosol] + Phosphate [cytosol]
   Genes: BBFJKGGH_01161

171. Copper export via ATPase, EC 3.6.3.4
   ATP [cytosol] + Copper [cytosol] + H2O [cytosol] => ADP [cytosol] + Copper [extracellular space] + H+ [cytosol] + Phosphate [cytosol]
   Genes: BBFJKGGH_01161 or BBFJKGGH_01247

172. LACLt2
   L-Lactate [extracellular space] <=> L-Lactate [cytosol]
   Genes: BBFJKGGH_04869

173. Malate HNa lactate antiporter
   2 H+ [extracellular space] + L-Lactate [cytosol] + L-Malate [extracellular space] + Sodium [cytosol] => 2 H+ [cytosol] + L-Lactate [extracellular space] + L-Malate [cytosol] + Sodium [extracellular space]
   Genes: BBFJKGGH_01365

174. D-methionine transport via ABC system
   ATP [cytosol] + H2O [cytosol] + D-Methionine [extracellular space] => ADP [cytosol] + H+ [cytosol] + D-Methionine [cytosol] + Phosphate [cytosol]
   Genes: BBFJKGGH_04469 or BBFJKGGH_04567 or (BBFJKGGH_04565 and BBFJKGGH_04566 and BBFJKGGH_04567) or (BBFJKGGH_01383 and BBFJKGGH_01384 and BBFJKGGH_01385 and BBFJKGGH_01386 and BBFJKGGH_02159)

175. Methionine antiporter
   H+ [extracellular space] + D-Methionine [cytosol] => H+ [cytosol] + D-Methionine [extracellular space]
   Genes: BBFJKGGH_01551

176. Nickel transport via ABC system, EC 3.6.3.24
   ATP [cytosol] + H2O [cytosol] + Nickel [extracellular space] => ADP [cytosol] + H+ [cytosol] + Nickel [cytosol] + Phosphate [cytosol]
   Genes: BBFJKGGH_02218 or BBFJKGGH_04469 or (BBFJKGGH_02220 and BBFJKGGH_02221) or (BBFJKGGH_01177 and BBFJKGGH_02219 and BBFJKGGH_02220)

177. Nickel transport in/out via permease(noH+)
   Nickel [cytosol] <=> Nickel [extracellular space]
   Genes: BBFJKGGH_04705

178. Nitrite transport in via proton symport, reversible
   H+ [extracellular space] + Nitrite [extracellular space] => H+ [cytosol] + Nitrite [cytosol]
   Genes: BBFJKGGH_00162

179. Nitrite transport out via proton antiport
   H+ [extracellular space] + Nitrite [cytosol] => H+ [cytosol] + Nitrite [extracellular space]
   Genes: BBFJKGGH_00162

180. Nitrate transport in via nitrite antiport
   Nitrite [cytosol] + Nitrate [extracellular space] => Nitrite [extracellular space] + Nitrate [cytosol]
   Genes: BBFJKGGH_00162

181. D-ribose transport via ABC system, EC 3.6.3.17
   ATP [cytosol] + H2O [cytosol] + D-Ribose [extracellular space] => ADP [cytosol] + H+ [cytosol] + Phosphate [cytosol] + D-Ribose [cytosol]
   Genes: BBFJKGGH_00617 or BBFJKGGH_05312 or (BBFJKGGH_00298 and BBFJKGGH_00617) or (BBFJKGGH_00616 and BBFJKGGH_00617) or (BBFJKGGH_01553 and BBFJKGGH_03477) or (BBFJKGGH_03270 and BBFJKGGH_03271 and BBFJKGGH_03272) or (BBFJKGGH_00300 and BBFJKGGH_00301 and BBFJKGGH_00302 and BBFJKGGH_00303)

182. D ribose transport out via ABC system
   ATP [cytosol] + H2O [cytosol] + D-Ribose [cytosol] => ADP [cytosol] + H+ [cytosol] + Phosphate [cytosol] + D-Ribose [extracellular space]
   Genes: BBFJKGGH_00300 and BBFJKGGH_00301 and BBFJKGGH_00302 and BBFJKGGH_00303

183. Zinc transport out via antiport
   H+ [extracellular space] + Potassium [extracellular space] + Zinc [cytosol] => H+ [cytosol] + Potassium [cytosol] + Zinc [extracellular space]
   Genes: BBFJKGGH_04757

184. Zinc transport via ABC system, EC 3.6.3.5
   ATP [cytosol] + H2O [cytosol] + Zinc [extracellular space] => ADP [cytosol] + H+ [cytosol] + Phosphate [cytosol] + Zinc [cytosol]
   Genes: BBFJKGGH_01499 or BBFJKGGH_02218 or BBFJKGGH_04239 or BBFJKGGH_04738 or (BBFJKGGH_03883 and BBFJKGGH_03884 and BBFJKGGH_04239)

Boundary reactions, extracellular space, both ways: Guanosine 3 phosphate; L Arabinitol; Chloride; 1-deoxy-D-xylulose.

Boundary reactions, cytosol, both ways: R R 2 3 Butanediol; Benzaldehyde; Indole 3 acetaldehyde.

Boundary reactions, extracellular space, leaves the system: Pimelate; Trithionate.